# Cardiolipin Biosynthesis CL(i-16:0/a-17:0/18:2(9Z,11Z)/i-22:0) (PW436027)

Organism: Mus musculus
Category: Metabolic
Propagated by homology from PW374994

## Reactions among these elements
1. Dihydroxyacetone phosphate + NADH => Glycerol 3-phosphate + NAD; catalyst: Glycerol-3-phosphate dehydrogenase [NAD(+)], cytoplasmic (Gpd1)

## Proteins
Glycerol-3-phosphate dehydrogenase [NAD(+)], cytoplasmic (Gpd1, P13707); Glycerol-3-phosphate dehydrogenase [NAD(+)], cytoplasmic (Gpd1, Q5DTS5); 1-Acyl-sn-glycerol-3-phosphate acyltransferase epsilon (Agpat5, Q9D1E8); 1-acyl-sn-glycerol-3-phosphate acyltransferase epsilon (Agpat5, Q8CGN6); Phosphatidate cytidylyltransferase 2 (Cds2, Q99L43); Phosphatidate cytidylyltransferase 2 (Cds2, Q6NSU1); CDP-diacylglycerol--glycerol-3-phosphate 3-phosphatidyltransferase, mitochondrial (Pgs1, Q8BHF7); CDP-diacylglycerol--glycerol-3-phosphate 3-phosphatidyltransferase, mitochondrial (Pgs1, Q8R4R7); Phosphatidylglycerophosphatase and protein-tyrosine phosphatase 1 (Ptpmt1, Q66GT5); Phosphatidylglycerophosphatase and protein-tyrosine phosphatase 1 (Ptpmt1, Q9D622); Glycerol-3-phosphate acyltransferase; Cardiolipin synthase

## Genes in the diagram
Gpam, Crls1

## Metabolites
Anteisoheptadecanoyl-CoA; CDP-DG(18:2(9Z,11Z)/i-22:0); CDP-DG(i-16:0/a-17:0); Coenzyme A; Cytidine monophosphate; Cytidine triphosphate; Dihydroxyacetone phosphate; Glycerol 3-phosphate; Hydrogen Ion; Isohexadecanoyl-CoA; NAD; NADH; PG(16:0/16:0); Phosphate; Pyrophosphate; Water

## Description
Cardiolipin (CL) is an important component of the inner mitochondrial membrane where it constitutes about 20% of the total lipid composition. It is essential for the optimal function of numerous enzymes that are involved in mitochondrial energy metabolism (Wikipedia). Cardiolipin biosynthesis occurs mainly in the mitochondria, but there also exists an alternative synthesis route for CDP-diacylglycerol that takes place in the endoplasmic reticulum. This second route may supplement this pathway. All membrane-localized enzymes are coloured dark green in the image. First, dihydroxyacetone phosphate (or glycerone phosphate) from glycolysis is used by the cytosolic enzyme glycerol-3-phosphate dehydrogenase [NAD(+)] to synthesize sn-glycerol 3-phosphate. Second, the mitochondrial outer membrane enzyme glycerol-3-phosphate acyltransferase esterifies an acyl-group to the sn-1 position of sn-glycerol 3-phosphate to form 1-acyl-sn-glycerol 3-phosphate (lysophosphatidic acid or LPA). Third, the enzyme 1-acyl-sn-glycerol-3-phosphate acyltransferase converts LPA into phosphatidic acid (PA or 1,2-diacyl-sn-glycerol 3-phosphate) by esterifying an acyl-group to the sn-2 position of the glycerol backbone. PA is then transferred to the inner mitochondrial membrane to continue cardiolipin synthesis. Fourth, magnesium-dependent phosphatidate cytidylyltransferase catalyzes the conversion of PA into CDP-diacylglycerol. Fifth, CDP-diacylglycerol--glycerol-3-phosphate 3-phosphatidyltransferase synthesizes phosphatidylglycerophosphate (PGP). Sixth, phosphatidylglycerophosphatase and protein-tyrosine phosphatase dephosphorylates PGP to form phosphatidylglycerol (PG). Last, cardiolipin synthase catalyzes the synthesis of cardiolipin by transferring a phosphatidyl group from a second CDP-diacylglycerol to PG. It requires a divalent metal cation cofactor.